AGORA2 Escherichia coli TW07945: Fatty acid oxidation
Organism: Escherichia coli TW07945
10 reactions and 10 genes.

- Acetyl-CoA + Butanoyl-CoA <=> 3-Oxohexanoyl-CoA + Coenzyme A in the cytosol. acetyl-CoA C-acyltransferase (butanoyl-CoA) (r) (EC 2.3.1.16), encoded by (ECTW07945_RS10575 or ECTW07945_RS02755) or (ECTW07945_RS02755 or ECTW07945_RS10575 or ECTW07945_RS07985).
- Acetyl-CoA + Hexanoyl-CoA (n-C6:0CoA) <=> 3-Oxooctanoyl-CoA + Coenzyme A in the cytosol. acetyl-CoA C-acyltransferase (hexanoyl-CoA) (r) (EC 2.3.1.16), encoded by ECTW07945_RS02755 or ECTW07945_RS10575.
- Acetyl-CoA + Octanoyl-CoA (n-C8:0CoA) <=> 3-Oxodecanoyl-CoA + Coenzyme A in the cytosol. acetyl-CoA C-acyltransferase (octanoyl-CoA) (r) (EC 2.3.1.16), encoded by ECTW07945_RS10575 or ECTW07945_RS02755.
- Acetyl-CoA + Decanoyl-CoA (n-C10:0CoA) <=> 3-Oxododecanoyl-CoA + Coenzyme A in the cytosol. acetyl-CoA C-acyltransferase (decanoyl-CoA) (r) (EC 2.3.1.16), encoded by ECTW07945_RS10575 or ECTW07945_RS02755.
- Acetyl-CoA + Dodecanoyl-CoA (n-C12:0CoA) <=> 3-Oxotetradecanoyl-CoA + Coenzyme A in the cytosol. acetyl-CoA C-acyltransferase (dodecanoyl-CoA) (r) (EC 2.3.1.16), encoded by ECTW07945_RS10575 or ECTW07945_RS02755.
- Acetyl-CoA + Tetradecanoyl-CoA (n-C14:0CoA) <=> 3-oxopalmitoyl-CoA(4-) + Coenzyme A in the cytosol. acetyl-CoA C-acyltransferase (tetradecanoyl-CoA) (r) (EC 2.3.1.16), encoded by ECTW07945_RS10575 or ECTW07945_RS02755.
- acyl carrier protein + Acetyl-CoA <=> Acetyl-ACP + Coenzyme A in the cytosol. Acetyl Coenzyme A Acp Transacylase (EC 2.3.1.38), encoded by (ECTW07945_RS18670 or ECTW07945_RS17915) and ECTW07945_RS17935.
- gamma-butyrobetainyl-CoA + Nicotinamide adenine dinucleotide <=> crotonobetainyl-CoA + proton + Nicotinamide adenine dinucleotide - reduced in the cytosol. Butyrobetainyl-CoA conversion to crotonobetainyl-CoA, no gene assigned.
- L-Carnitine + crotonobetainyl-CoA <=> L-Carnitinyl-CoA + crotonobetaine in the cytosol. crotonobetainyl-CoA: carnitine CoA transferase (EC 2.8.3.21), encoded by ECTW07945_RS24155.
- acyl carrier protein + Malonyl-CoA <=> Coenzyme A + Malonyl-[acyl-carrier protein] in the cytosol. Malonyl Coenzyme A-Acp Transacylase (EC 2.3.1.85), encoded by ECTW07945_RS29345 or ECTW07945_RS17930 or ECTW07945_RS18665.